HalomonasModelFBC (EnuhBlaise/Halomonas-elongata-Genome-Scale-Model): Glycine, serine, alanine, and threonine metabolism
Organism: Halomonas
3 reactions and 2 genes.
The model file names no subsystems; reactions are grouped by the subsystem or pathway that their identifiers have in BiGG, VMH, KEGG or MetaCyc, so a group may be only a fragment of its pathway.

1. HSDx, EC 1.1.1.3
   L-Homoserine + NAD+ <-> L-Aspartate 4-semialdehyde + H+ + NADH  (cytosol)
   Genes: fig_2745_489_peg_2937

2. L-allo-Threonine Aldolase (THRA2i), EC 4.1.2.5
   L-Allo-threonine -> Acetaldehyde + Glycine  (cytosol)
   Genes: fig_2745_489_peg_727

3. Threonine aldolase (THRAi), EC 4.1.2.5
   L-Threonine -> Acetaldehyde + Glycine  (cytosol)
   Genes: fig_2745_489_peg_727

Genes: fig_2745_489_peg_2937, fig_2745_489_peg_727